AGORA2 Salmonella enterica subsp enterica serovar Typhi str ST0208: Bile acid metabolism
Organism: Salmonella enterica subsp enterica serovar Typhi str ST0208
3 reactions and 2 genes.

1. Glycodeoxycholate hydrolysis by bile salt hydrolase (EC 3.5.1.24), periplasmatic (GDCABSHepp)
   Glycodeoxycholic Acid + H2O -> deoxycholic acid + Glycine + H+  (periplasm)

2. rxn03289 (HC01459OR)
   3alpha,7alpha,12alpha,24-Tetrahydroxy-5beta-cholestanoyl-CoA + NAD+ <-> 3alpha,7alpha,12alpha-trihydroxy-24-oxo-5beta-cholestan-26-oyl-CoA(4-) + H+ + NADH  (cytosol)
   Genes: Y3W_RS0112655 or Y3W_RS0106885

3. Taurodeoxycholate hydrolysis by bile salt hydrolase (EC 3.5.1.24), periplasmatic (TDCABSHepp)
   H2O + Taurodeoxycholic acid -> deoxycholic acid + Taurine  (periplasm)

Genes: Y3W_RS0112655, Y3W_RS0106885